Metabolic pathways - Corynebacterium breve (part 5 of 6)
KEGG pathway cbre01100
Organism: Corynebacterium breve (Prokaryotes > Bacteria > Actinomycetota > Corynebacterium)
Derived from the reference map by orthology, which does not show that the pathway is active here.

## Further reactions
  Octanoic acid <=> [Lipoyl-carrier protein E2]-N6-octanoyl-L-lysine. ATP + Octanoic acid + Lipoyl-carrier protein E2 <=> [Lipoyl-carrier protein E2]-N6-octanoyl-L-lysine + AMP + Diphosphate (R12429, EC 6.3.1.20). Catalysed by lipoate---protein ligase: QP027_03835.
  Retinol <=> Retinal. Retinol + NAD+ <=> Retinal + NADH + H+ (R02124, EC 1.1.1.1). Catalysed by alcohol dehydrogenase, propanol-preferring: QP027_12265, QP027_12270, QP027_12275.
  CoA <=> Acyl-carrier protein. CoA + Apo-[acyl-carrier protein] <=> Adenosine 3',5'-bisphosphate + Acyl-carrier protein (R01625, EC 2.7.8.7). Catalysed by holo-[acyl-carrier protein] synthase: QP027_08965; enterobactin synthetase component D / holo-[acyl-carrier protein] synthase: QP027_06725.
  Hexadecanoyl-[acp] <=> Palmitoyl-CoA. Hexadecanoyl-[acp] + CoA <=> Palmitoyl-CoA + Acyl-carrier protein (R10700, EC 2.3.1.-). Catalysed by fatty acid synthase, bacteria type: QP027_00925, QP027_08970.
  Acetoacetyl-CoA <=> Acetoacetate. Succinyl-CoA + Acetoacetate <=> Succinate + Acetoacetyl-CoA (R00410, EC 2.8.3.5). Catalysed by 3-oxoacid CoA-transferase: QP027_11160; 3-oxoacid CoA-transferase subunit A: QP027_03080, QP027_08615; 3-oxoacid CoA-transferase subunit B: QP027_03085, QP027_08610.
  Acetoacetyl-CoA <=> (S)-3-Hydroxybutanoyl-CoA. (S)-3-Hydroxybutanoyl-CoA + NADP+ <=> Acetoacetyl-CoA + NADPH + H+ (R01976, EC 1.1.1.157). Catalysed by 3-hydroxybutyryl-CoA dehydrogenase: QP027_10985.
  3-Oxopropanoate <=> beta-Alanine. beta-Alanine + 2-Oxoglutarate <=> 3-Oxopropanoate + L-Glutamate (R00908, EC 2.6.1.55). Catalysed by taurine---2-oxoglutarate transaminase: QP027_10295.
  Propanoyl-CoA <=> Propanoyl phosphate. Propanoyl-CoA + Orthophosphate <=> Propanoyl phosphate + CoA (R00921, EC 2.3.1.8). Catalysed by phosphate acetyltransferase: pta.
  2-Chloro-3-oxoadipate <=> 2,5-Dichloro-4-oxohex-2-enedioate. 2,5-Dichloro-4-oxohex-2-enedioate + 2 NADH + 2 H+ <=> 2-Chloro-3-oxoadipate + Hydrochloric acid + 2 NAD+ (R06848, EC 1.3.1.32). Catalysed by maleylacetate reductase: QP027_10715.
  Fumarate <=> L-Aspartate. L-Aspartate <=> Fumarate + Ammonia (R00490, EC 4.3.1.1). Catalysed by aspartate ammonia-lyase: aspA (QP027_05555).
  L-Glutamate <=> L-Glutamine. L-Glutamine + H2O <=> L-Glutamate + Ammonia (R00256, EC 6.3.5.5). Catalysed by carbamoyl-phosphate synthase large subunit: carB; carbamoyl-phosphate synthase small subunit: carA.
  L-Glutamate <=> D-Glutamate (R00260, EC 5.1.1.3). Catalysed by glutamate racemase: murI (QP027_09010).
  Pyridoxine <=> Pyridoxine phosphate. ATP + Pyridoxine <=> ADP + Pyridoxine phosphate (R01909, EC 2.7.1.35). Catalysed by pyridoxine kinase: QP027_08085, pdxY (QP027_08140).
  Acetate <=> Acetyl-CoA. ATP + Acetate + CoA <=> ADP + Acetyl-CoA + Orthophosphate (R00229, EC 6.2.1.13). Catalysed by acetate---CoA ligase (ADP-forming) subunit alpha: QP027_12185.
  Acetaldehyde <=> Acetate. Acetaldehyde + NADP+ + H2O <=> Acetate + NADPH + H+ (R00711, EC 1.2.1.-). Catalysed by aldehyde dehydrogenase: QP027_10145.
  Acetyl phosphate <=> Acetate. Acetyl phosphate + H2O <=> Acetate + Orthophosphate (R00317, EC 3.6.1.7). Catalysed by acylphosphatase: QP027_07150.
  Pyruvate <=> Acetyl-CoA. Acetyl-CoA + Formate <=> CoA + Pyruvate (R00212, EC 2.3.1.54). Catalysed by formate C-acetyltransferase: QP027_05410.
  Pyruvate <=> (S)-Lactate. (S)-Lactate + NAD+ <=> Pyruvate + NADH + H+ (R00703, EC 1.1.1.27). Catalysed by L-lactate dehydrogenase: QP027_10615.
  Pyruvate <=> L-Cysteine. L-Cysteine + H2O <=> Hydrogen sulfide + Pyruvate + Ammonia (R00782, EC 4.4.1.13). Catalysed by cysteine-S-conjugate beta-lyase: QP027_08240.
  L-Cystine <=> Thiocysteine. L-Cystine + H2O <=> Pyruvate + Ammonia + Thiocysteine (R02408, EC 4.4.1.13). Catalysed by cysteine-S-conjugate beta-lyase: QP027_08240.
  D-Alanine <=> D-Alanyl-D-alanine. ATP + 2 D-Alanine <=> ADP + Orthophosphate + D-Alanyl-D-alanine (R01150, EC 6.3.2.4). Catalysed by D-alanine-D-alanine ligase: QP027_04870.
  Pyruvate <=> Mercaptopyruvate. Mercaptopyruvate + Thioredoxin <=> Hydrogen sulfide + Pyruvate + Thioredoxin disulfide (R03105, EC 2.8.1.2). Catalysed by thiosulfate/3-mercaptopyruvate sulfurtransferase: QP027_02130, QP027_05235, QP027_10015.
  Pyruvate <=> Acetate. Pyruvate + Ubiquinone + H2O <=> Acetate + Ubiquinol + CO2 (R03145, EC 1.2.5.1). Catalysed by pyruvate dehydrogenase (quinone): QP027_10140.
  L-Cysteine + [Enzyme]-cysteine <=> [Enzyme]-S-sulfanylcysteine. [Enzyme]-cysteine + L-Cysteine <=> [Enzyme]-S-sulfanylcysteine + L-Alanine (R07460, EC 2.8.1.7). Catalysed by cysteine desulfurase: QP027_04470.
  Taurine <=> Sulfoacetaldehyde. Taurine + 2-Oxoglutarate <=> Sulfoacetaldehyde + L-Glutamate (R01684, EC 2.6.1.55). Catalysed by taurine---2-oxoglutarate transaminase: QP027_10295.
  Phosphoenolpyruvate <=> Pyruvate. Nucleoside triphosphate + Pyruvate <=> NDP + Phosphoenolpyruvate (R02320, EC 2.7.1.40). Catalysed by pyruvate kinase: pyk, QP027_10610.
  2-Oxoglutarate <=> Succinyl-CoA. 2-Oxoglutarate + CoA + NAD+ <=> Succinyl-CoA + CO2 + NADH + H+ (R08549, EC 1.2.1.105). Catalysed by dihydrolipoyl dehydrogenase: lpdA; multifunctional 2-oxoglutarate metabolism enzyme: QP027_04085.
  2-Methylpropanoyl-CoA <=> 2-Methylprop-2-enoyl-CoA. 2-Methylpropanoyl-CoA + Acceptor <=> 2-Methylprop-2-enoyl-CoA + Reduced acceptor (R02661, EC 1.3.8.5). Catalysed by short-chain 2-methylacyl-CoA dehydrogenase: QP027_03060.
  D-Phenylalanine <=> Phenylpyruvate. D-Phenylalanine + H2O + Quinone <=> Phenylpyruvate + Ammonia + Hydroquinone (R01374, EC 1.4.5.1). Catalysed by D-amino-acid dehydrogenase: QP027_06415.
  Benzene-1,2,4-triol <=> 2-Maleylacetate. Benzene-1,2,4-triol + Oxygen <=> 2-Maleylacetate (R03891, EC 1.13.11.37). Catalysed by hydroxyquinol 1,2-dioxygenase: QP027_10720.
  Benzene-1,2,4-triol <=> 3-Hydroxy-cis,cis-muconate. Benzene-1,2,4-triol + Oxygen <=> 3-Hydroxy-cis,cis-muconate (R04061, EC 1.13.11.37). Catalysed by hydroxyquinol 1,2-dioxygenase: QP027_10720.
  2,5-Dihydroxybenzoate <=> Maleylpyruvate. 2,5-Dihydroxybenzoate + Oxygen <=> Maleylpyruvate (R02656, EC 1.13.11.4). Catalysed by gentisate 1,2-dioxygenase: QP027_03515.
  Maleylpyruvate <=> 3-Fumarylpyruvate (R03868, EC 5.2.1.4). Catalysed by maleylpyruvate isomerase: QP027_03505.
  3-Fumarylpyruvate <=> Fumarate + Pyruvate. 3-Fumarylpyruvate + H2O <=> Fumarate + Pyruvate (R01085, EC 3.7.1.5). Catalysed by acylpyruvate hydrolase: QP027_03510.
  Mandelonitrile <=> Prunasin. Prunasin + H2O <=> Mandelonitrile + D-Glucose (R02558, EC 3.2.1.21). Catalysed by beta-glucosidase: QP027_00755, QP027_12115.
  Prunasin <=> Amygdalin. Prunasin + D-Glucose <=> Amygdalin + H2O (R02985, EC 3.2.1.21). Catalysed by beta-glucosidase: QP027_00755, QP027_12115.
  Quercetin <=> Isoquercitrin. Isoquercitrin + H2O <=> Quercetin + beta-D-Glucose (R13065, EC 3.2.1.21). Catalysed by beta-glucosidase: QP027_00755, QP027_12115.
  D-Fructose 6-phosphate <=> D-Fructose 1,6-bisphosphate. Diphosphate + D-Fructose 6-phosphate <=> Orthophosphate + D-Fructose 1,6-bisphosphate (R00764, EC 2.7.1.90). Catalysed by ATP-dependent phosphofructokinase / diphosphate-dependent phosphofructokinase: QP027_04555.
  GTP <=> Guanosine 3'-diphosphate 5'-triphosphate. ATP + GTP <=> AMP + Guanosine 3'-diphosphate 5'-triphosphate (R00429, EC 2.7.6.5). Catalysed by GTP diphosphokinase / guanosine-3',5'-bis(diphosphate) 3'-diphosphatase: QP027_06100.
  Guanosine 3'-diphosphate 5'-triphosphate <=> Guanosine 3',5'-bis(diphosphate). Guanosine 3'-diphosphate 5'-triphosphate + H2O <=> Guanosine 3',5'-bis(diphosphate) + Orthophosphate (R03409, EC 3.6.1.11, 3.6.1.40). Catalysed by exopolyphosphatase / guanosine-5'-triphosphate,3'-diphosphate pyrophosphatase: QP027_00995, QP027_07970.
  Guanosine 3',5'-bis(diphosphate) <=> GDP. Guanosine 3',5'-bis(diphosphate) + H2O <=> GDP + Diphosphate (R00336, EC 3.1.7.2). Catalysed by GTP diphosphokinase / guanosine-3',5'-bis(diphosphate) 3'-diphosphatase: QP027_06100.
  GDP <=> GTP. GTP + Pyruvate <=> GDP + Phosphoenolpyruvate (R00430, EC 2.7.1.40). Catalysed by pyruvate kinase: pyk, QP027_10610.
  GTP <=> 3',5'-Cyclic GMP. GTP <=> 3',5'-Cyclic GMP + Diphosphate (R00434, EC 4.6.1.1). Catalysed by adenylate cyclase: QP027_00705.
  Guanosine <=> Guanine. Guanosine + H2O <=> Guanine + D-Ribose (R01677, EC 3.2.2.1). Catalysed by purine nucleosidase: QP027_04130.
  Guanine <=> GMP. GMP + Diphosphate <=> Guanine + 5-Phospho-alpha-D-ribose 1-diphosphate (R01229, EC 2.4.2.8). Catalysed by hypoxanthine phosphoribosyltransferase: hpt (QP027_09725).
  Xanthosine <=> Xanthine. Xanthosine + H2O <=> Xanthine + D-Ribose (R02143, EC 3.2.2.1). Catalysed by purine nucleosidase: QP027_04130.
  Xanthine <=> Xanthosine 5'-phosphate. Xanthosine 5'-phosphate + Diphosphate <=> Xanthine + 5-Phospho-alpha-D-ribose 1-diphosphate (R02142, EC 2.4.2.8). Catalysed by hypoxanthine phosphoribosyltransferase: hpt.
  Xanthosine 5'-phosphate <=> Xanthosine. Xanthosine 5'-phosphate + H2O <=> Xanthosine + Orthophosphate (R02719, EC 3.1.3.5). Catalysed by 5'-nucleotidase: QP027_06095; 5'-nucleotidase: QP027_07895.
  dGTP <=> dGMP. dGTP + H2O <=> dGMP + Diphosphate (R01855, EC 3.6.1.-). Catalysed by XTP/dITP diphosphohydrolase: rdgB (QP027_08995).
  dGTP <=> Deoxyguanosine. dGTP + H2O <=> Deoxyguanosine + Triphosphate (R01856, EC 3.1.5.1). Catalysed by dGTPase: QP027_08025.
  Deoxyguanosine <=> dGMP. dGMP + H2O <=> Deoxyguanosine + Orthophosphate (R01968, EC 3.1.3.5). Catalysed by 5'-nucleotidase: QP027_06095; 5'-nucleotidase: QP027_07895.
  GTP <=> dGTP. GTP + Formate <=> dGTP + CO2 + H2O (R11633, EC 1.1.98.6). Catalysed by ribonucleoside-triphosphate reductase (formate): nrdD (QP027_08860).
  Dihydrofolate <=> Folate. Dihydrofolate + NAD+ <=> Folate + NADH + H+ (R02235, EC 1.5.1.3). Catalysed by dihydrofolate reductase: QP027_02945.
  Folate <=> Tetrahydrofolate. Tetrahydrofolate + 2 NAD+ <=> Folate + 2 NADH + 2 H+ (R00937, EC 1.5.1.3). Catalysed by dihydrofolate reductase: QP027_02945.
  Folinic acid <=> 5,10-Methenyltetrahydrofolate. ATP + Folinic acid + H+ <=> ADP + Orthophosphate + 5,10-Methenyltetrahydrofolate (R02301, EC 6.3.3.2). Catalysed by 5-formyltetrahydrofolate cyclo-ligase: QP027_03225.
  Tetrahydrofolate <=> 10-Formyltetrahydrofolate. L-Methionyl-tRNA + 10-Formyltetrahydrofolate <=> Tetrahydrofolate + N-Formylmethionyl-tRNA (R03940, EC 2.1.2.9). Catalysed by methionyl-tRNA formyltransferase: fmt (QP027_05880).
  Tetrahydrofolate <=> 5,10-Methenyltetrahydrofolate. 5'-Phosphoribosylglycinamide + 5,10-Methenyltetrahydrofolate + H2O <=> 5'-Phosphoribosyl-N-formylglycinamide + Tetrahydrofolate (R04326, EC 2.1.2.2). Catalysed by phosphoribosylglycinamide formyltransferase 1: purN.
  Folate <=> Tetrahydrofolate. Tetrahydrofolate + 2 NADP+ <=> Folate + 2 NADPH + 2 H+ (R00940, EC 1.5.1.3). Catalysed by dihydrofolate reductase: QP027_02945.
  Dihydrofolate <=> Folate. Dihydrofolate + NADP+ <=> Folate + NADPH + H+ (R02236, EC 1.5.1.3). Catalysed by dihydrofolate reductase: QP027_02945.
  L-Methionine <=> Methanethiol. O-Acetyl-L-homoserine + Methanethiol <=> L-Methionine + Acetate (R00651, EC 2.5.1.49). Catalysed by O-acetylhomoserine (thiol)-lyase: QP027_01980.
  Thiosulfate <=> Sulfite. Thiosulfate + Cyanide ion <=> Sulfite + Thiocyanate (R01931, EC 2.8.1.1). Catalysed by thiosulfate/3-mercaptopyruvate sulfurtransferase: QP027_02130, QP027_05235, QP027_10015; thiosulfate sulfurtransferase: QP027_02735.
  Adenylyl sulfate <=> P1,P4-Bis(5'-adenosyl)tetraphosphate. Adenylyl sulfate + ATP <=> Sulfate + P1,P4-Bis(5'-adenosyl)tetraphosphate (R01618, EC 2.7.7.53). Catalysed by ATP adenylyltransferase: QP027_06180.
  AMP <=> Adenine. AMP + H2O <=> Adenine + D-Ribose 5-phosphate (R00182, EC 3.2.2.4). Catalysed by AMP nucleosidase: amn (QP027_00045).
  Adenosine <=> Adenine. Adenosine + H2O <=> Adenine + D-Ribose (R01245, EC 3.2.2.1). Catalysed by purine nucleosidase: QP027_04130.
  Adenosine <=> Adenine. Adenosine + Orthophosphate <=> Adenine + alpha-D-Ribose 1-phosphate (R01561, EC 2.4.2.1). Catalysed by purine-nucleoside/S-methyl-5'-thioadenosine phosphorylase / adenosine deaminase: pgeF.
  AMP <=> Adenine. AMP + Diphosphate <=> Adenine + 5-Phospho-alpha-D-ribose 1-diphosphate (R00190, EC 2.4.2.7). Catalysed by adenine phosphoribosyltransferase: QP027_06105.
  P1,P4-Bis(5'-adenosyl)tetraphosphate <=> ADP. ADP + ATP <=> Orthophosphate + P1,P4-Bis(5'-adenosyl)tetraphosphate (R00126, EC 2.7.7.53). Catalysed by ATP adenylyltransferase: QP027_06180.
  ATP <=> 3',5'-Cyclic AMP. ATP <=> 3',5'-Cyclic AMP + Diphosphate (R00089, EC 4.6.1.1). Catalysed by adenylate cyclase: QP027_00705.
  dATP <=> dADP. dATP + Pyruvate <=> dADP + Phosphoenolpyruvate (R01138, EC 2.7.1.40). Catalysed by pyruvate kinase: pyk, QP027_10610.
  dADP <=> dAMP. ATP + dAMP <=> ADP + dADP (R01547, EC 2.7.4.3). Catalysed by adenylate kinase: QP027_01590.
  dAMP <=> Deoxyadenosine. dAMP + H2O <=> Deoxyadenosine + Orthophosphate (R02088, EC 3.1.3.5). Catalysed by 5'-nucleotidase: QP027_06095; 5'-nucleotidase: QP027_07895.
  ATP <=> dATP. ATP + Formate <=> dATP + CO2 + H2O (R11634, EC 1.1.98.6). Catalysed by ribonucleoside-triphosphate reductase (formate): nrdD.
  Methanesulfonic acid <=> Sulfite. Methanesulfonic acid + Reduced FMN + Oxygen <=> FMN + Sulfite + H2O + Formaldehyde (R10206, EC 1.14.14.34, 1.14.14.5). Catalysed by FMN reductase: QP027_06060.
  1-(5'-Phosphoribosyl)-5-amino-4-imidazolecarboxamide <=> 5-Amino-4-imidazolecarboxyamide. 1-(5'-Phosphoribosyl)-5-amino-4-imidazolecarboxamide + Diphosphate <=> 5-Amino-4-imidazolecarboxyamide + 5-Phospho-alpha-D-ribose 1-diphosphate (R04378, EC 2.4.2.7). Catalysed by adenine phosphoribosyltransferase: QP027_06105.
  Inosine <=> Hypoxanthine. Inosine + H2O <=> Hypoxanthine + D-Ribose (R01770, EC 3.2.2.1). Catalysed by purine nucleosidase: QP027_04130.
  IMP <=> Hypoxanthine. IMP + Diphosphate <=> Hypoxanthine + 5-Phospho-alpha-D-ribose 1-diphosphate (R01132, EC 2.4.2.8). Catalysed by hypoxanthine phosphoribosyltransferase: hpt.
  IMP <=> GMP. IMP + Ammonia + NADP+ <=> GMP + NADPH + H+ (R01134, EC 1.7.1.7). Catalysed by GMP reductase: QP027_09655.
  Dimethylallyl diphosphate <=> tRNA containing 6-isopentenyladenosine. Dimethylallyl diphosphate + tRNA adenine <=> Diphosphate + tRNA containing 6-isopentenyladenosine (R01122, EC 2.5.1.75). Catalysed by tRNA dimethylallyltransferase: miaA (QP027_06525).
  3-Methyl-2-oxobutanoic acid <=> L-Valine. L-Valine + Pyruvate <=> 3-Methyl-2-oxobutanoic acid + L-Alanine (R01215, EC 2.6.1.66). Catalysed by alanine-synthesizing transaminase: QP027_10280.
  2-Oxobutanoate <=> Propanoyl-CoA. 2 Oxidized ferredoxin + 2-Oxobutanoate + CoA <=> 2 Reduced ferredoxin + Propanoyl-CoA + CO2 + 2 H+ (R01199, EC 1.2.7.1). Catalysed by pyruvate ferredoxin oxidoreductase alpha subunit: QP027_04945; pyruvate ferredoxin oxidoreductase beta subunit: QP027_04940; pyruvate ferredoxin oxidoreductase gamma subunit: QP027_04950.
  2-Oxobutanoate <=> Propanoyl-CoA. 2-Oxobutanoate + CoA <=> Propanoyl-CoA + Formate (R06987, EC 2.3.1.54). Catalysed by formate C-acetyltransferase: QP027_05410.
  D-Fructose <=> D-Fructose 6-phosphate. ATP + D-Fructose <=> ADP + D-Fructose 6-phosphate (R00760, EC 2.7.1.4). Catalysed by fructokinase: QP027_01450.
  D-Fructose 1-phosphate <=> Glycerone phosphate. D-Fructose 1-phosphate <=> Glycerone phosphate + D-Glyceraldehyde (R02568, EC 4.1.2.13). Catalysed by fructose-bisphosphate aldolase, class II: fbaA.
  D-Fructose 1-phosphate <=> D-Fructose 1,6-bisphosphate. ATP + D-Fructose 1-phosphate <=> ADP + D-Fructose 1,6-bisphosphate (R13203, EC 2.7.1.56). Catalysed by 1-phosphofructokinase: QP027_06475.
  D-Fructose <=> D-Fructose 1-phosphate. Protein N(pi)-phospho-L-histidine + D-Fructose <=> Protein histidine + D-Fructose 1-phosphate (R03232, EC 2.7.1.202). Catalysed by fructose PTS system EIIBC or EIIC component: QP027_06480.
  beta-D-Glucose <=> beta-D-Glucose 6-phosphate. ATP + beta-D-Glucose <=> ADP + beta-D-Glucose 6-phosphate (R01600, EC 2.7.1.2). Catalysed by glucokinase: QP027_07595.
  beta-D-Glucose <=> beta-D-Glucose 6-phosphate. Polyphosphate + beta-D-Glucose <=> Polyphosphate + beta-D-Glucose 6-phosphate (R02187, EC 2.7.1.63). Catalysed by polyphosphate glucokinase: QP027_06330.
  CTP <=> CMP. CTP + H2O <=> CMP + Diphosphate (R00515, EC 3.6.1.-). Catalysed by nucleoside triphosphate pyrophosphatase: QP027_02155.
  CMP <=> Cytidine. CMP + H2O <=> Cytidine + Orthophosphate (R00511, EC 3.1.3.5). Catalysed by 5'-nucleotidase: QP027_06095; 5'-nucleotidase: QP027_07895.
  CDP <=> CMP. ATP + CMP <=> ADP + CDP (R00512, EC 2.7.4.25). Catalysed by CMP/dCMP kinase: cmk (QP027_05250).
  dCTP <=> dUTP. dCTP + H2O <=> dUTP + Ammonia (R02325, EC 3.5.4.13). Catalysed by dCTP deaminase: dcd (QP027_10300).
  dUDP <=> dUMP. ATP + dUMP <=> ADP + dUDP (R02098, EC 2.7.4.9). Catalysed by dTMP kinase: QP027_02370.
  dUTP <=> UTP. UTP + Formate <=> dUTP + CO2 + H2O (R11635, EC 1.1.98.6). Catalysed by ribonucleoside-triphosphate reductase (formate): nrdD.
  CTP <=> dCTP. CTP + Formate <=> dCTP + CO2 + H2O (R11636, EC 1.1.98.6). Catalysed by ribonucleoside-triphosphate reductase (formate): nrdD.
  D-Serine <=> Pyruvate. D-Serine <=> Pyruvate + Ammonia (R00221, EC 4.3.1.18). Catalysed by D-serine dehydratase: QP027_06690.
  L-Serine <=> 5,10-Methylenetetrahydromethanopterin. L-Serine + 5,6,7,8-Tetrahydromethanopterin <=> 5,10-Methylenetetrahydromethanopterin + Glycine + H2O (R09099, EC 2.1.2.1). Catalysed by glycine hydroxymethyltransferase: glyA.
  Chitobiose <=> N-Acetyl-D-glucosamine. Chitobiose + H2O <=> 2 N-Acetyl-D-glucosamine (R00022, EC 3.2.1.52). Catalysed by beta-N-acetylhexosaminidase: QP027_10345.
  Uroporphyrinogen I <=> Coproporphyrinogen I. Uroporphyrinogen I <=> Coproporphyrinogen I + 4 CO2 (R04972, EC 4.1.1.37). Catalysed by uroporphyrinogen decarboxylase: hemE.
  Heme <=> Heme O. Heme + H2O + trans,trans-Farnesyl diphosphate <=> Heme O + Diphosphate (R07411, EC 2.5.1.141). Catalysed by heme o synthase: QP027_05775.
  Heme O <=> Heme A. Heme O + H2O + 2 Acceptor <=> Heme A + 2 Reduced acceptor (R07412, EC 1.17.99.9). Catalysed by heme a synthase: QP027_05765.
  Hydroxyproline <=> L-1-Pyrroline-3-hydroxy-5-carboxylate. Hydroxyproline + NAD+ <=> L-1-Pyrroline-3-hydroxy-5-carboxylate + NADH + H+ (R03291, EC 1.5.1.2). Catalysed by pyrroline-5-carboxylate reductase: proC.
  Hydroxyproline <=> L-1-Pyrroline-3-hydroxy-5-carboxylate. Hydroxyproline + NADP+ <=> L-1-Pyrroline-3-hydroxy-5-carboxylate + NADPH + H+ (R03293, EC 1.5.1.2). Catalysed by pyrroline-5-carboxylate reductase: proC.
  alpha-D-Ribose 1-phosphate <=> D-Ribose 5-phosphate (R01057, EC 5.4.2.2). Catalysed by phosphoglucomutase: pgm.
  UMP <=> UTP. UTP + H2O <=> UMP + Diphosphate (R00662, EC 3.6.1.-). Catalysed by nucleoside triphosphate pyrophosphatase: QP027_02155.
  UMP <=> Uridine. UMP + H2O <=> Uridine + Orthophosphate (R00963, EC 3.1.3.5). Catalysed by 5'-nucleotidase: QP027_06095; 5'-nucleotidase: QP027_07895.
  UMP <=> Uracil. UMP + Diphosphate <=> Uracil + 5-Phospho-alpha-D-ribose 1-diphosphate (R00966, EC 2.4.2.9). Catalysed by uracil phosphoribosyltransferase: upp (QP027_02075); pyrimidine operon attenuation protein / uracil phosphoribosyltransferase: pyrR (QP027_05945).
  Thiamin diphosphate <=> Thiamin monophosphate. Thiamin diphosphate + H2O <=> Thiamin monophosphate + Orthophosphate (R00615, EC 3.6.1.-). Catalysed by ribosome biogenesis GTPase / thiamine phosphate phosphatase: rsgA.
  Thiamin diphosphate <=> Thiamin triphosphate. Thiamin diphosphate + ADP <=> Thiamin triphosphate + AMP (R11319, EC 2.7.4.3). Catalysed by adenylate kinase: QP027_01590.
  Inositol 1-phosphate <=> myo-Inositol. Inositol 1-phosphate + H2O <=> myo-Inositol + Orthophosphate (R01185, EC 3.1.3.25). Catalysed by myo-inositol-1(or 4)-monophosphatase: QP027_06325, QP027_07245.
  1-Phosphatidyl-D-myo-inositol <=> Phosphatidyl-myo-inositol monomannoside. GDP-D-mannose + 1-Phosphatidyl-D-myo-inositol <=> GDP + Phosphatidyl-myo-inositol monomannoside (R12038, EC 2.4.1.345). Catalysed by phosphatidyl-myo-inositol alpha-mannosyltransferase: QP027_06165.
  Triacylated phosphatidyl-myo-inositol monomannoside <=> Triacylated phosphatidyl-myo-inositol dimannoside. GDP-D-mannose + Triacylated phosphatidyl-myo-inositol monomannoside <=> GDP + Triacylated phosphatidyl-myo-inositol dimannoside (R12041, EC 2.4.1.346). Catalysed by phosphatidyl-myo-inositol dimannoside synthase: QP027_07600.
  Phosphatidyl-myo-inositol monomannoside <=> Phosphatidyl-myo-inositol dimannoside. GDP-D-mannose + Phosphatidyl-myo-inositol monomannoside <=> GDP + Phosphatidyl-myo-inositol dimannoside (R12040, EC 2.4.1.346). Catalysed by phosphatidyl-myo-inositol dimannoside synthase: QP027_07600.
  2-Polyprenyl-6-methoxy-1,4-benzoquinone <=> 2-Polyprenyl-3-methyl-6-methoxy-1,4-benzoquinone. 2-Polyprenyl-6-methoxy-1,4-benzoquinone + S-Adenosyl-L-methionine <=> 2-Polyprenyl-3-methyl-6-methoxy-1,4-benzoquinone + S-Adenosyl-L-homocysteine (R08774). Catalysed by demethylmenaquinone methyltransferase / 2-methoxy-6-polyprenyl-1,4-benzoquinol methylase: QP027_01210.
  Links Ubiquinol and Ubiquinone. 2 Ubiquinol + Oxygen + 4 H+ <=> 2 Ubiquinone + 2 H2O + 4 H+ (R11325, EC 7.1.1.7). Catalysed by cytochrome bd ubiquinol oxidase subunit I: QP027_09295; cytochrome bd ubiquinol oxidase subunit II: cydB (QP027_09300).
  meso-2,6-Diaminoheptanedioate <=> UDP-N-acetylmuramoyl-L-alanyl-gamma-D-glutamyl-meso-2,6-diaminopimelate. ATP + UDP-N-acetylmuramoyl-L-alanyl-D-glutamate + meso-2,6-Diaminoheptanedioate <=> ADP + Orthophosphate + UDP-N-acetylmuramoyl-L-alanyl-gamma-D-glutamyl-meso-2,6-diaminopimelate (R02788, EC 6.3.2.13). Catalysed by UDP-N-acetylmuramoyl-L-alanyl-D-glutamate--2,6-diaminopimelate ligase: QP027_07510.
  UDP-N-acetylmuramoyl-L-alanyl-gamma-D-glutamyl-meso-2,6-diaminopimelate <=> UDP-N-acetylmuramoyl-L-alanyl-D-glutamyl-6-carboxy-L-lysyl-D-alanyl-D-alanine. ATP + UDP-N-acetylmuramoyl-L-alanyl-gamma-D-glutamyl-meso-2,6-diaminopimelate + D-Alanyl-D-alanine <=> ADP + Orthophosphate + UDP-N-acetylmuramoyl-L-alanyl-D-glutamyl-6-carboxy-L-lysyl-D-alanyl-D-alanine (R04617, EC 6.3.2.10). Catalysed by UDP-N-acetylmuramoyl-tripeptide--D-alanyl-D-alanine ligase: murF (QP027_07505).
  UDP-N-acetylmuramoyl-L-alanyl-D-glutamyl-6-carboxy-L-lysyl-D-alanyl-D-alanine <=> Undecaprenyl-diphospho-N-acetylmuramoyl-L-alanyl-D-glutamyl-meso-2,6-diaminopimeloyl-D-alanyl-D-alanine. UDP-N-acetylmuramoyl-L-alanyl-D-glutamyl-6-carboxy-L-lysyl-D-alanyl-D-alanine + di-trans,poly-cis-Undecaprenyl phosphate <=> UMP + Undecaprenyl-diphospho-N-acetylmuramoyl-L-alanyl-D-glutamyl-meso-2,6-diaminopimeloyl-D-alanyl-D-alanine (R05630, EC 2.7.8.13). Catalysed by phospho-N-acetylmuramoyl-pentapeptide-transferase: mraY (QP027_07500).
  Undecaprenyl-diphospho-N-acetylmuramoyl-L-alanyl-D-glutamyl-meso-2,6-diaminopimeloyl-D-alanyl-D-alanine <=> Undecaprenyl-diphospho-N-acetylmuramoyl-(N-acetylglucosamine)-L-alanyl-D-glutamyl-meso-2,6-diaminopimeloyl-D-alanyl-D-alanine. Undecaprenyl-diphospho-N-acetylmuramoyl-L-alanyl-D-glutamyl-meso-2,6-diaminopimeloyl-D-alanyl-D-alanine + UDP-N-acetyl-alpha-D-glucosamine <=> Undecaprenyl-diphospho-N-acetylmuramoyl-(N-acetylglucosamine)-L-alanyl-D-glutamyl-meso-2,6-diaminopimeloyl-D-alanyl-D-alanine + UDP (R05032, EC 2.4.1.227). Catalysed by UDP-N-acetylglucosamine--N-acetylmuramyl-(pentapeptide) pyrophosphoryl-undecaprenol N-acetylglucosamine transferase: murG (QP027_07485).
  Sucrose <=> D-Glucose + D-Fructose. Sucrose + H2O <=> D-Fructose + D-Glucose (R00801, EC 3.2.1.26). Catalysed by beta-fructofuranosidase: QP027_01455, QP027_04025.
  UDP-glucose <=> alpha,alpha'-Trehalose 6-phosphate. UDP-glucose + alpha-D-Glucose 6-phosphate <=> UDP + alpha,alpha'-Trehalose 6-phosphate (R02737, EC 2.4.1.15). Catalysed by trehalose 6-phosphate synthase: QP027_09505.
  alpha,alpha'-Trehalose 6-phosphate <=> alpha,alpha-Trehalose. alpha,alpha'-Trehalose 6-phosphate + H2O <=> alpha,alpha-Trehalose + Orthophosphate (R02778, EC 3.1.3.12). Catalysed by trehalose 6-phosphate phosphatase: otsB (QP027_09515).
  Cellobiose <=> D-Glucose. Cellobiose + H2O <=> 2 D-Glucose (R00306, EC 3.2.1.21). Catalysed by beta-glucosidase: QP027_00755, QP027_12115.
  Cellodextrin <=> Cellobiose. Cellodextrin + (n-2) H2O <=> (n-2) D-Glucose + Cellobiose (R02887, EC 3.2.1.21). Catalysed by beta-glucosidase: QP027_00755, QP027_12115.
  beta-D-Glucoside <=> D-Glucose. beta-D-Glucoside + H2O <=> D-Glucose + ROH (R03527, EC 3.2.1.21). Catalysed by beta-glucosidase: QP027_00755, QP027_12115.
  O-Succinyl-L-homoserine <=> 2-Oxobutanoate. O-Succinyl-L-homoserine + H2O <=> 2-Oxobutanoate + Succinate + Ammonia (R00999, EC 2.5.1.48). Catalysed by cystathionine gamma-synthase: QP027_08760.
  O-Succinyl-L-homoserine <=> L-Homocysteine. O-Succinyl-L-homoserine + Hydrogen sulfide <=> L-Homocysteine + Succinate (R01288, EC 2.5.1.48). Catalysed by cystathionine gamma-synthase: QP027_08760.
  Toluate <=> cis-1,2-Dihydroxy-4-methylcyclohexa-3,5-diene-1-carboxylate. Toluate + Oxygen + NADPH + H+ <=> cis-1,2-Dihydroxy-4-methylcyclohexa-3,5-diene-1-carboxylate + NADP+ (R05291, EC 1.14.12.-). Catalysed by benzoate/toluate 1,2-dioxygenase subunit alpha: benA; benzoate/toluate 1,2-dioxygenase subunit beta: benB; benzoate/toluate 1,2-dioxygenase reductase component: benC.
  cis-1,2-Dihydroxy-4-methylcyclohexa-3,5-diene-1-carboxylate <=> 4-Methylcatechol. cis-1,2-Dihydroxy-4-methylcyclohexa-3,5-diene-1-carboxylate + NADP+ <=> 4-Methylcatechol + CO2 + NADPH + H+ (R05293, EC 1.3.1.67). Catalysed by dihydroxycyclohexadiene carboxylate dehydrogenase: QP027_08665.
  3-Oxoadipate <=> 2-Maleylacetate. 3-Oxoadipate + NAD+ <=> 2-Maleylacetate + NADH + H+ (R02988, EC 1.3.1.32). Catalysed by maleylacetate reductase: QP027_10715.
  3-Oxoadipate <=> 2-Maleylacetate. 3-Oxoadipate + NADP+ <=> 2-Maleylacetate + NADPH + H+ (R02989, EC 1.3.1.32). Catalysed by maleylacetate reductase: QP027_10715.
  3-Hydroxyanthranilate <=> Cinnavalininate. 2 3-Hydroxyanthranilate + 4 Oxygen <=> Cinnavalininate + 2 Superoxide + 2 Hydrogen peroxide + 2 H+ (R02670, EC 1.11.1.6). Catalysed by catalase: QP027_00520.
  Nicotinate D-ribonucleotide <=> Nicotinate. Nicotinate D-ribonucleotide + Diphosphate + ADP + Orthophosphate <=> Nicotinate + 5-Phospho-alpha-D-ribose 1-diphosphate + ATP + H2O + H+ (R01724, EC 6.3.4.21). Catalysed by nicotinate phosphoribosyltransferase: QP027_09045.
  Nicotinate <=> Nicotinamide. Nicotinamide + H2O <=> Nicotinate + Ammonia (R01268, EC 3.5.1.19). Catalysed by nicotinamidase/pyrazinamidase: QP027_08930.
  Nicotinate D-ribonucleotide <=> Deamino-NAD+. Deamino-NAD+ + H2O <=> AMP + Nicotinate D-ribonucleotide (R03004, EC 3.6.1.22). Catalysed by NAD+ diphosphatase: QP027_02570.
  Nicotinate D-ribonucleotide <=> Nicotinate D-ribonucleoside. Nicotinate D-ribonucleotide + H2O <=> Nicotinate D-ribonucleoside + Orthophosphate (R03346, EC 3.1.3.5). Catalysed by 5'-nucleotidase: QP027_06095; 5'-nucleotidase: QP027_07895.
  NAD+ <=> NADP+. ATP + NAD+ <=> ADP + NADP+ (R00104, EC 2.7.1.23). Catalysed by NAD+ kinase: QP027_05190.
  NAD+ <=> Nicotinamide. NAD+ + Histone N6-acetyl-L-lysine + H2O <=> Nicotinamide + Histone-L-lysine + O-Acetyl-ADP-ribose + H+ (R10633, EC 2.3.1.286). Catalysed by NAD-dependent protein deacetylase/lipoamidase: QP027_00085.
  NAD+ <=> Nicotinamide. NAD+ + Protein N6-acetyl-L-lysine + H2O <=> Nicotinamide + Protein lysine + O-Acetyl-ADP-ribose + H+ (R10634, EC 2.3.1.286). Catalysed by NAD-dependent protein deacetylase/lipoamidase: QP027_00085.
